iECW_1372 (Elkiscoming/network-science): Cysteine Metabolism
Organism: an organism or community that the file does not name
14 reactions and 25 genes.

reaction | equation | compartment | EC | gene rule | PMID
Alanyl aminopeptidase (cys-gly) | H2O + Cys-Gly => L-Cysteine + Glycine | cytosol | 3.4.11.1, 3.4.11.2, 3.4.11.23 | pepD or pepN or pepA or pepB | -
Cysteine Desulfhydrase | L-Cysteine + H2O => Pyruvate + Ammonium + Hydrogen sulfide | cytosol | 4.4.1.1, 4.4.1.28, 4.4.1.8 | tnaA or metC | -
Cysteine synthase | O-Acetyl-L-serine + Hydrogen sulfide => L-Cysteine + Acetate + H+ | cytosol | 2.5.1.47, 2.5.1.65 | cysK or cysM | -
D-cysteine desulfhydrase | D-Cysteine + H2O => Hydrogen sulfide + Pyruvate + Ammonium | cytosol | 4.4.1.15 | dcyD | -
L-cysteine sulfinic acid desulfurase | 2 H+ + 3-Sulfino-L-alanine => Sulfur dioxide + L-Alanine | cytosol | 4.1.1.12, 4.4.1.1 | csdA | -
3-mercaptopyruvate sulfurtransferase | Hydrogen cyanide + Mercaptopyruvate => Pyruvate + H+ + Thiocyanate | cytosol | 2.8.1.2 | sseA | -
Sulfate adenyltransferase | H2O + ATP + Sulfate + GTP => GDP + Adenosine 5'-phosphosulfate + Diphosphate + Phosphate | cytosol | 2.7.7.4 | cysN and cysD | -
Adenylyl-sulfate kinase | Adenosine 5'-phosphosulfate + ATP => ADP + 3'-Phosphoadenylyl sulfate + H+ | cytosol | 2.7.1.25 | cysC | -
Phosphoadenylyl-sulfate reductase (thioredoxin) | Reduced thioredoxin + 3'-Phosphoadenylyl sulfate => Sulfite + Adenosine 3',5'-bisphosphate + Oxidized thioredoxin + 2 H+ | cytosol | 1.8.4.8 | (cysH and trxC) or (cysH and trxA) | -
3',5'-bisphosphate nucleotidase | H2O + Adenosine 3',5'-bisphosphate => Phosphate + AMP | cytosol | 3.1.3.7, 3.1.3.97 | cysQ | -
Sulfite reductase (NADPH2) | 3 NADPH + Sulfite + 5 H+ => 3 H2O + 3 NADP+ + Hydrogen sulfide | cytosol | - | cysI and cysJ | -
Phosphoadenylyl-sulfate reductase (glutaredoxin) | Glutaredoxin (reduced) + 3'-Phosphoadenylyl sulfate => Sulfite + Adenosine 3',5'-bisphosphate + 2 H+ + Glutaredoxin (oxidized) | cytosol | 1.8.4.8 | (cysH and grxA) or (cysH and grxB) or (cysH and grxD) or (cysH and grxC) | -
Serine O-acetyltransferase | L-Serine + Acetyl-CoA <=> O-Acetyl-L-serine + CoA | cytosol | 2.3.1.30 | cysE | -
S-sulfo-L-cysteine sulfite lyase | S-Sulfo-L-cysteine + 2 Reduced glutathione => L-Cysteine + Sulfite + H+ + Oxidized glutathione | cytosol | - | - | -